A KEGG organism pathway
Organism: Salinibacterium sp. UTAS2018 (Prokaryotes > Bacteria > Actinomycetota > Salinibacterium)
Genes are placed on KEGG's reference pathway by orthology. The organism may not use every step.
Only part of this genome's gene assignments is listed here.

Reactions
- 4-Methylcatechol => 2-Hydroxy-5-methyl-cis,cis-muconic semialdehyde. 4-Methylcatechol + Oxygen <=> 2-Hydroxy-5-methyl-cis,cis-muconic semialdehyde (R05295, EC 1.13.11.2). Catalysed by catechol 2,3-dioxygenase: ESZ53_08360.
- 2-Hydroxy-5-methyl-cis,cis-muconic semialdehyde => 2-Hydroxy-5-methyl-cis,cis-muconate. 2-Hydroxy-5-methyl-cis,cis-muconic semialdehyde + NAD+ + H2O <=> 2-Hydroxy-5-methyl-cis,cis-muconate + NADH + H+ (R05353, EC 1.2.1.85). Catalysed by aminomuconate-semialdehyde/2-hydroxymuconate-6-semialdehyde dehydrogenase: ESZ53_13890.
- 2,3-Dihydroxytoluene => 2-Hydroxy-6-keto-2,4-heptadienoate. 2,3-Dihydroxytoluene + Oxygen <=> 2-Hydroxy-6-keto-2,4-heptadienoate (R04089, EC 1.13.11.2). Catalysed by catechol 2,3-dioxygenase: ESZ53_08360.

This pathway is Xylene degradation - Salinibacterium sp. UTAS2018.
KEGG pathway sala00622
Class: Metabolism > Xenobiotics biodegradation and metabolism
